One subsystem of SGB_006 (petemeng/metagenomics-best-practices), a genome-scale metabolic model of an organism or community that the file does not name: 8 reactions and 5 genes.

1. ATP:nicotinamide-nucleotide adenylyltransferase, EC 2.7.7.18
   ATP + Nicotinamide ribonucleotide <-> PPi + NAD  (cytosol)
   Genes: SGB_006__k141_3439_6
   KEGG R00137; MetaNetX MNXR95841

2. L-Aspartic acid:oxygen oxidoreductase (deaminating), EC 1.4.3.16
   H2O + O2 + L-Aspartate -> H2O2 + NH3 + Oxaloacetate  (cytosol)
   Genes: SGB_006__k141_54626_13 or SGB_006__k141_8502_6
   KEGG R00357; MetaNetX MNXR96088

3. L-aspartate:oxygen oxidoreductase, EC 1.4.3.16
   O2 + L-Aspartate -> H+ + H2O2 + Iminoaspartate  (cytosol)
   Genes: SGB_006__k141_54626_13 or SGB_006__k141_8502_6
   KEGG R00481; MetaNetX MNXR96094

4. glycerone phosphate:iminosuccinate alkyltransferase (cyclizing), EC 2.5.1.72
   Iminoaspartate + Glycerone-phosphate -> 2 H2O + Phosphate + Quinolinate  (cytosol)
   Genes: SGB_006__k141_50291_3
   KEGG R04292; MetaNetX MNXR103400

5. Nicotinate-nucleotide:pyrophosphate phosphoribosyltransferase (carboxylating), EC 2.4.2.19
   H+ + PRPP + Quinolinate -> PPi + CO2 + Nicotinate ribonucleotide  (cytosol)
   KEGG R03348; MetaNetX MNXR101980

6. ATP:nicotinamide-nucleotide adenylyltransferase, EC 2.7.7.18
   ATP + Nicotinate ribonucleotide <-> PPi + Deamido-NAD  (cytosol)
   Genes: SGB_006__k141_3439_6
   KEGG R03005; MetaNetX MNXR101978

7. deamido-NAD+:ammonia ligase (AMP-forming), EC 6.3.1.5
   ATP + NH3 + Deamido-NAD -> PPi + 2 H+ + NAD + AMP  (cytosol)
   Genes: SGB_006__k141_50329_3
   KEGG R00189; MetaNetX MNXR101897

8. L-aspartate : fumarate oxidoreductase (deaminating), EC 1.4.3.16
   L-Aspartate + Fumarate -> H+ + Succinate + Iminoaspartate  (cytosol)
   Genes: SGB_006__k141_54626_13 or SGB_006__k141_8502_6

Genes: SGB_006__k141_3439_6, SGB_006__k141_50329_3, SGB_006__k141_54626_13, SGB_006__k141_8502_6, SGB_006__k141_50291_3

Subsystem: NAD de novo biosynthesis I (from aspartate)